SRR9219985.asm1 (Gibbons-Lab/2021_microbiome_course_data): Nucleotide Metabolism
Organism: an organism or community that the file does not name
47 reactions and 19 genes.
The model file names no subsystems; reactions are grouped by the subsystem or pathway that their identifiers have in BiGG, VMH, KEGG or MetaCyc, so a group may be only a fragment of its pathway.

reaction | equation | compartment | EC | gene rule | PMID
Adenylate kinase (Inorganic triphosphate) | AMP + Inorganic triphosphate <-> ADP + Diphosphate | cytosol | 2.7.4.3 | k141_48_19 | -
Adenylate kinase (Inorganic triphosphate) | AMP + Inorganic triphosphate <-> ADP + Diphosphate | cytosol | - | k141_48_19 | -
NCAIR synthetase and NCAIR mutase | 5-amino-1-(5-phospho-D-ribosyl)imidazole + ATP + Bicarbonate -> 5-amino-1-(5-phospho-D-ribosyl)imidazole-4-carboxylate + ADP + H+ + Phosphate | cytosol | - | k141_56_32 and k141_56_33 | -
ATP pyridoxal 5'-phosphotransferase | ATP + Pyridoxamine -> ADP + Pyridoxamine 5'-phosphate + H+ | cytosol | - | k141_13_72 | -
Carbamate kinase | ATP + CO2 + Ammonium -> ADP + Carbamoyl phosphate + 2 H+ | cytosol | - | k141_71_87 | -
Aspartate carbamoyltransferase | L-Aspartate + Carbamoyl phosphate -> N-Carbamoyl-L-aspartate + H+ + Phosphate | cytosol | - | k141_54_115 | -
DTTP cytidine 5'-phosphotransferase | Cytidine + DTTP <-> CMP + DTDP + H+ | cytosol | - | k141_13_39 | -
CTP synthase  NH3 | ATP + Ammonium + UTP -> ADP + CTP + 2 H+ + Phosphate | cytosol | 6.3.4.2 | k141_189_85 | -
Cytidine kinase (ATP) | ATP + Cytidine -> ADP + CMP + H+ | cytosol | - | k141_13_39 | -
Cytidine kinase (GTP) | Cytidine + GTP -> CMP + GDP + H+ | cytosol | - | k141_13_39 | -
Cytidylate kinase (dCMP,dGTP) | Cytidine + DGTP <-> CMP + DGDP + H+ | cytosol | - | k141_13_39 | -
DATP cytidine 5'-phosphotransferase | Cytidine + DATP -> CMP + DADP + H+ | cytosol | - | k141_13_39 | -
DATP uridine 5'-phosphotransferase | DATP + Uridine -> DADP + UMP + H+ | cytosol | - | k141_13_39 | -
DCTP cytidine 5'-phosphotransferase | Cytidine + DCTP -> CMP + DCDP + H+ | cytosol | - | k141_13_39 | -
DGTP uridine 5'-phosphotransferase | DGTP + Uridine -> DGDP + UMP + H+ | cytosol | - | k141_13_39 | -
Dihydoorotic acid dehydrogenase NAD | (S)-Dihydroorotate + NAD+ -> H+ + NADH + Orotate | cytosol | - | k141_0_37 | -
Deoxyribokinase | ATP + Deoxyribose -> 2-Deoxy-D-ribose 5-phosphate + ADP + H+ | cytosol | - | k141_147_6 | -
DTTP uridine 5'-phosphotransferase | DTTP + Uridine -> DTDP + UMP + H+ | cytosol | - | k141_13_39 | -
DUTP cytidine 5'-phosphotransferase | Cytidine + DUTP -> CMP + DUDP + H+ | cytosol | - | k141_13_39 | -
DUTP diphosphatase | DUTP + H2O -> DUMP + Diphosphate + H+ | cytosol | - | k141_232_106 | -
5'-nucleotidase (dUMP) | DUMP + H2O -> Deoxyuridine + Phosphate | cytosol | - | k141_109_77 | -
Deoxyuridine phosphorylase | Deoxyuridine + Phosphate <-> 2-Deoxy-D-ribose 1-phosphate + Uracil | cytosol | - | k141_149_94 or k141_149_96 | -
Purine-nucleoside phosphorylase (Deoxyadenosine) | Deoxyadenosine + Phosphate <-> 2-Deoxy-D-ribose 1-phosphate + Adenine | cytosol | - | k141_149_96 | -
Purine-nucleoside phosphorylase (Deoxyguanosine) | Deoxyguanosine + Phosphate <-> 2-Deoxy-D-ribose 1-phosphate + Guanine | cytosol | - | k141_149_96 | -
Purine-nucleoside phosphorylase (Deoxyinosine) | Deoxyinosine + Phosphate <-> 2-Deoxy-D-ribose 1-phosphate + Hypoxanthine | cytosol | - | k141_149_96 | -
Purine-nucleoside phosphorylase (Inosine) | Inosine + Phosphate <-> Hypoxanthine + Alpha-D-Ribose 1-phosphate | cytosol | - | k141_149_96 | -
Purine-nucleoside phosphorylase (Adenosine) | Adenosine + Phosphate <-> Adenine + Alpha-D-Ribose 1-phosphate | cytosol | - | k141_149_96 | -
Purine-nucleoside phosphorylase (Xanthosine) | Phosphate + Xanthosine <-> Alpha-D-Ribose 1-phosphate + Xanthine | cytosol | - | k141_149_96 | -
Pyrimidine-nucleoside phosphorylase (cytosine) | Cytidine + Phosphate <-> Cytosine + Alpha-D-Ribose 1-phosphate | cytosol | - | k141_149_94 | -
DUTP uridine 5'-phosphotransferase | DUTP + Uridine -> DUDP + UMP + H+ | cytosol | - | k141_13_39 | -
Glutamyl-tRNA synthetase | ATP + L-Glutamate + TRNA (Glu) -> AMP + L-Glutamyl-tRNA(Glu) + Diphosphate | cytosol | - | k141_70_104 | -
5-Methylcytosine aminohydrolase | 5-Methylcytosine + H2O + H+ -> Ammonium + Thymine | cytosol | 3.5.4.1 | k141_132_35 or k141_260_56 | -
Nucleoside triphosphate pyrophosphorylase (ditp) | DITP(4-) + H2O -> DIMP C10H12N4O7P + Diphosphate + H+ | cytosol | - | k141_71_6 | -
Nucleoside triphosphate pyrophosphorylase (xtp) | H2O + XTP -> Diphosphate + Xanthosine 5'-phosphate + H+ | cytosol | - | k141_71_6 | -
Nucleoside triphosphate pyrophosphorylase (dgtp) | DGTP + H2O -> DGMP + Diphosphate + H+ | cytosol | - | k141_71_6 | -
Nucleoside triphosphate pyrophosphorylase (gtp) | GTP + H2O -> GMP + Diphosphate + H+ | cytosol | - | k141_71_6 | -
Nucleoside triphosphate pyrophosphorylase (utp) | H2O + UTP -> Diphosphate + UMP + H+ | cytosol | - | k141_71_6 | -
Nucleoside triphosphate pyrophosphorylase (itp) | H2O + ITP -> IMP + Diphosphate + H+ | cytosol | - | k141_71_6 | -
Purine-nucleoside phosphorylase (Guanosine) | Guanosine + Phosphate -> Guanine + Alpha-D-Ribose 1-phosphate | cytosol | - | k141_149_96 | -
Pyrimidine-nucleoside phosphorylase (uracil) | Phosphate + Uridine -> Alpha-D-Ribose 1-phosphate + Uracil | cytosol | - | k141_149_94 | -
UTP cytidine 5'-phosphotransferase | Cytidine + UTP -> CMP + UDP + H+ | cytosol | - | k141_13_39 | -
DCTP uridine 5'-phosphotransferase | DCTP + Uridine -> DCDP + UMP + H+ | cytosol | - | k141_13_39 | -
UTP uridine 5'-phosphotransferase | Uridine + UTP -> UDP + UMP + H+ | cytosol | - | k141_13_39 | -
Uridine kinase (ATP:Uridine) | ATP + Uridine -> ADP + UMP + H+ | cytosol | - | k141_13_39 | -
Uridine kinase (GTP:Uridine) | GTP + Uridine -> GDP + UMP + H+ | cytosol | - | k141_13_39 | -
Uridine kinase (ITP:Uridine) | ITP + Uridine -> IDP + UMP + H+ | cytosol | - | k141_13_39 | -
ITP cytidine 5'-phosphotransferase | Cytidine + ITP -> CMP + IDP + H+ | cytosol | - | k141_0_2 | -

Genes: k141_48_19, k141_56_32, k141_56_33, k141_54_115, k141_13_72, k141_71_87, k141_13_39, k141_189_85, k141_0_37, k141_147_6, k141_149_94, k141_149_96, k141_232_106, k141_70_104, k141_132_35, k141_260_56, k141_109_77, k141_71_6, k141_0_2